One subsystem of filtered-Reactions.tbl (DriesClose/Validation-PaRMMoSaHN), a genome-scale metabolic model of an organism or community that the file does not name: 3 reactions and 1 gene.

1. ATP:choline phosphotransferase, EC 2.7.1.32
   ATP + Choline → H+ + ADP + Phosphocholine  (cytosol)
   Genes: EGBHEG_07590

2. CTP:choline-phosphate cytidylyltransferase, EC 2.7.7.15
   CTP + Phosphocholine ⇌ PPi + CDPcholine  (cytosol)
   Genes: EGBHEG_07590

3. CTP:choline-phosphate cytidylyltransferase, EC 2.7.7.15
   CTP + 2-Trimethylaminoethylphosphonate ⇌ PPi + CMP-2-trimethylaminoethylphosphonate  (cytosol)
   Genes: EGBHEG_07590

Subsystem: cell-surface glycoconjugate-linked phosphocholine biosynthesis